# Cardiolipin Biosynthesis CL(i-12:0/i-13:0/15:0/i-17:0) (SMP0380745)

Organism: Homo sapiens
Category: Metabolite Pathway / Metabolic

## Reactions among these elements
1. Dihydroxyacetone phosphate + NADH => Glycerol 3-phosphate + NAD; catalyst: Glycerol-3-phosphate dehydrogenase [NAD(+)], cytoplasmic (GPD1)
2. Isododecanoyl-CoA + Glycerol 3-phosphate => Coenzyme A + LysoPA(i-12:0/0:0); catalyst: Glycerol-3-phosphate acyltransferase (GPAM)
3. LysoPA(i-12:0/0:0) + Isotridecanoyl-CoA => PA(i-12:0/i-13:0) + Coenzyme A; catalyst: 1-Acyl-sn-glycerol-3-phosphate acyltransferase epsilon (AGPAT5)
4. Cytidine triphosphate + PA(i-12:0/i-13:0) => Pyrophosphate + CDP-DG(i-12:0/i-13:0); catalyst: Phosphatidate cytidylyltransferase 2 (CDS2)
5. CDP-DG(i-12:0/i-13:0) + Glycerol 3-phosphate => PGP(i-12:0/i-13:0) + Cytidine monophosphate; catalyst: CDP-diacylglycerol--glycerol-3-phosphate 3-phosphatidyltransferase, mitochondrial (PGS1)

## Proteins
Glycerol-3-phosphate dehydrogenase [NAD(+)], cytoplasmic (GPD1, P21695); 1-Acyl-sn-glycerol-3-phosphate acyltransferase epsilon (AGPAT5, Q9NUQ2); Phosphatidate cytidylyltransferase 2 (CDS2, O95674); CDP-diacylglycerol--glycerol-3-phosphate 3-phosphatidyltransferase, mitochondrial (PGS1, Q32NB8); Phosphatidylglycerophosphatase and protein-tyrosine phosphatase 1 (PTPMT1, Q8WUK0); Cardiolipin synthase (CRLS1, Q9UJA2); Glycerol-3-phosphate acyltransferase

## Genes in the diagram
GPAM

## Metabolites
CDP-DG(i-12:0/i-13:0); Coenzyme A; Cytidine monophosphate; Cytidine triphosphate; Dihydroxyacetone phosphate; Glycerol 3-phosphate; Hydrogen Ion; Isododecanoyl-CoA; Isotridecanoyl-CoA; LysoPA(i-12:0/0:0); NAD; NADH; PA(i-12:0/i-13:0); PG(16:0/16:0); PGP(i-12:0/i-13:0); Phosphate; Pyrophosphate; Water

## Description
Cardiolipin (CL) is an important component of the inner mitochondrial membrane where it constitutes about 20% of the total lipid composition. It is essential for the optimal function of numerous enzymes that are involved in mitochondrial energy metabolism (Wikipedia). Cardiolipin biosynthesis occurs mainly in the mitochondria, but there also exists an alternative synthesis route for CDP-diacylglycerol that takes place in the endoplasmic reticulum. This second route may supplement this pathway. All membrane-localized enzymes are coloured dark green in the image. First, dihydroxyacetone phosphate (or glycerone phosphate) from glycolysis is used by the cytosolic enzyme glycerol-3-phosphate dehydrogenase [NAD(+)] to synthesize sn-glycerol 3-phosphate. Second, the mitochondrial outer membrane enzyme glycerol-3-phosphate acyltransferase esterifies an acyl-group to the sn-1 position of sn-glycerol 3-phosphate to form 1-acyl-sn-glycerol 3-phosphate (lysophosphatidic acid or LPA). Third, the enzyme 1-acyl-sn-glycerol-3-phosphate acyltransferase converts LPA into phosphatidic acid (PA or 1,2-diacyl-sn-glycerol 3-phosphate) by esterifying an acyl-group to the sn-2 position of the glycerol backbone. PA is then transferred to the inner mitochondrial membrane to continue cardiolipin synthesis. Fourth, magnesium-dependent phosphatidate cytidylyltransferase catalyzes the conversion of PA into CDP-diacylglycerol. Fifth, CDP-diacylglycerol--glycerol-3-phosphate 3-phosphatidyltransferase synthesizes phosphatidylglycerophosphate (PGP). Sixth, phosphatidylglycerophosphatase and protein-tyrosine phosphatase dephosphorylates PGP to form phosphatidylglycerol (PG). Last, cardiolipin synthase catalyzes the synthesis of cardiolipin by transferring a phosphatidyl group from a second CDP-diacylglycerol to PG. It requires a divalent metal cation cofactor.

## References
PMID 16678169, PMID 21173190, PMID 22409430, PMID 18238778, PMID 16460752, PMID 24549054, PMID 7772607, PMID 14702039, PMID 17974005